Pentose Phosphate Pathway in Escherichia coli str. K-12 substr. MG1655
Subsystem of iML1515_predicted_GECKO (SchubertP/DeleteriousGenes), a genome-scale metabolic model of Escherichia coli str. K-12 substr. MG1655. It holds 27 reactions and 14 genes.

- ATP + Sedoheptulose 7-phosphate + 1.19406 ATP-dependent 6-phosphofructokinase isozyme 1 -> ADP + H+ + Sedoheptulose 1,7-bisphosphate in the cytosol. Phosphofructokinase (s7p) (EC 2.7.1.11), encoded by pfkA [b3916].
- Sedoheptulose 1,7-bisphosphate + 2.18778 Fructose-bisphosphate aldolase class 2 -> Dihydroxyacetone phosphate + D-Erythrose 4-phosphate in the cytosol. Sedoheptulose 1,7-bisphosphate D-glyceraldehyde-3-phosphate-lyase (EC 4.1.2.13), encoded by fbaA [b2925].
- Dihydroxyacetone phosphate + D-Erythrose 4-phosphate + 2.18778 Fructose-bisphosphate aldolase class 2 -> Sedoheptulose 1,7-bisphosphate in the cytosol. Sedoheptulose 1,7-bisphosphate D-glyceraldehyde-3-phosphate-lyase (rev) (EC 4.1.2.13), encoded by fbaA [b2925].
- D-Erythrose 4-phosphate + D-Xylulose 5-phosphate + 2.07194 Transketolase 2 -> D-Fructose 6-phosphate + Glyceraldehyde 3-phosphate in the cytosol. Transketolase (iso1) (EC 2.2.1.1), encoded by tktB [b2465].
- D-Erythrose 4-phosphate + D-Fructose 6-phosphate + 0.669916 Transaldolase B -> Glyceraldehyde 3-phosphate + Sedoheptulose 7-phosphate in the cytosol. Transaldolase (iso1) (rev) (EC 2.2.1.2), encoded by talB [b0008].
- Glyceraldehyde 3-phosphate + Sedoheptulose 7-phosphate + 0.669916 Transaldolase B -> D-Erythrose 4-phosphate + D-Fructose 6-phosphate in the cytosol. Transaldolase (iso1) (EC 2.2.1.2), encoded by talB [b0008].
- D-Erythrose 4-phosphate + D-Xylulose 5-phosphate + 1.88187 Transketolase 1 -> D-Fructose 6-phosphate + Glyceraldehyde 3-phosphate in the cytosol. Transketolase (iso2) (EC 2.2.1.1), encoded by tktA [b2935].
- D-Erythrose 4-phosphate + D-Fructose 6-phosphate + 0.825935 Transaldolase A -> Glyceraldehyde 3-phosphate + Sedoheptulose 7-phosphate in the cytosol. Transaldolase (iso2) (rev) (EC 2.2.1.2), encoded by talA [b2464].
- Glyceraldehyde 3-phosphate + Sedoheptulose 7-phosphate + 0.825935 Transaldolase A -> D-Erythrose 4-phosphate + D-Fructose 6-phosphate in the cytosol. Transaldolase (iso2) (EC 2.2.1.2), encoded by talA [b2464].
- D-Fructose 6-phosphate + Glyceraldehyde 3-phosphate + 2.07194 Transketolase 2 -> D-Erythrose 4-phosphate + D-Xylulose 5-phosphate in the cytosol. Transketolase (iso1) (rev) (EC 2.2.1.1), encoded by tktB [b2465].
- Alpha-D-Ribose 5-phosphate + D-Xylulose 5-phosphate + 4.30944 Transketolase 2 -> Glyceraldehyde 3-phosphate + Sedoheptulose 7-phosphate in the cytosol. Transketolase (iso1) (EC 2.2.1.1), encoded by tktB [b2465].
- Glyceraldehyde 3-phosphate + Sedoheptulose 7-phosphate + 4.30944 Transketolase 2 -> Alpha-D-Ribose 5-phosphate + D-Xylulose 5-phosphate in the cytosol. Transketolase (iso1) (rev) (EC 2.2.1.1), encoded by tktB [b2465].
- Alpha-D-Ribose 5-phosphate + D-Xylulose 5-phosphate + 3.91882 Transketolase 1 -> Glyceraldehyde 3-phosphate + Sedoheptulose 7-phosphate in the cytosol. Transketolase (iso2) (EC 2.2.1.1), encoded by tktA [b2935].
- Glyceraldehyde 3-phosphate + Sedoheptulose 7-phosphate + 3.91882 Transketolase 1 -> Alpha-D-Ribose 5-phosphate + D-Xylulose 5-phosphate in the cytosol. Transketolase (iso2) (rev) (EC 2.2.1.1), encoded by tktA [b2935].
- Alpha-D-Ribose 5-phosphate + 0.545027 Ribose-5-phosphate isomerase A -> D-Ribulose 5-phosphate in the cytosol. Ribose-5-phosphate isomerase (iso1) (EC 5.3.1.6), encoded by rpiA [b2914].
- D-Ribulose 5-phosphate + 1.57033 Ribulose-phosphate 3-epimerase -> D-Xylulose 5-phosphate in the cytosol. Ribulose 5-phosphate 3-epimerase (EC 5.1.3.1), encoded by rpe [b3386].
- D-Xylulose 5-phosphate + 1.57033 Ribulose-phosphate 3-epimerase -> D-Ribulose 5-phosphate in the cytosol. Ribulose 5-phosphate 3-epimerase (rev) (EC 5.1.3.1), encoded by rpe [b3386].
- D-Ribulose 5-phosphate + 0.545027 Ribose-5-phosphate isomerase A -> Alpha-D-Ribose 5-phosphate in the cytosol. Ribose-5-phosphate isomerase (iso1) (rev) (EC 5.3.1.6), encoded by rpiA [b2914].
- Alpha-D-Ribose 5-phosphate + 0.223031 Ribose-5-phosphate isomerase B -> D-Ribulose 5-phosphate in the cytosol. Ribose-5-phosphate isomerase (iso2) (EC 5.3.1.6), encoded by rpiB [b4090].
- D-Ribulose 5-phosphate + 0.223031 Ribose-5-phosphate isomerase B -> Alpha-D-Ribose 5-phosphate in the cytosol. Ribose-5-phosphate isomerase (iso2) (rev) (EC 5.3.1.6), encoded by rpiB [b4090].
- D-Fructose 6-phosphate + Glyceraldehyde 3-phosphate + 1.88187 Transketolase 1 -> D-Erythrose 4-phosphate + D-Xylulose 5-phosphate in the cytosol. Transketolase (iso2) (rev) (EC 2.2.1.1), encoded by tktA [b2935].
- 2-Dehydro-3-deoxy-D-gluconate 6-phosphate + 0.184814 KHG/KDPG aldolase -> Glyceraldehyde 3-phosphate + Pyruvate in the cytosol. 2-dehydro-3-deoxy-phosphogluconate aldolase (EC 4.1.2.14, 4.1.2.55), encoded by eda [b1850].
- 6-phospho-D-glucono-1,5-lactone + H2O + 0.816142 6-phosphogluconolactonase -> 6-Phospho-D-gluconate + H+ in the cytosol. 6-phosphogluconolactonase (EC 3.1.1.31), encoded by pgl [b0767].
- 6-Phospho-D-gluconate + 1.9373 Phosphogluconate dehydratase -> 2-Dehydro-3-deoxy-D-gluconate 6-phosphate + H2O in the cytosol. 6-phosphogluconate dehydratase (EC 4.2.1.12), encoded by edd [b1851].
- 6-Phospho-D-gluconate + NADP+ + 2.24805 6-phosphogluconate dehydrogenase, decarboxylating -> CO2 + NADPH + D-Ribulose 5-phosphate in the cytosol. Phosphogluconate dehydrogenase (EC 1.1.1.351, 1.1.1.44), encoded by gnd [b2029].
- D-Glucose 6-phosphate + NADP+ + 0.850445 Glucose-6-phosphate 1-dehydrogenase -> 6-phospho-D-glucono-1,5-lactone + H+ + NADPH in the cytosol. Glucose 6-phosphate dehydrogenase (EC 1.1.1.363, 1.1.1.49), encoded by zwf [b1852].
- 6-phospho-D-glucono-1,5-lactone + H+ + NADPH + 0.850445 Glucose-6-phosphate 1-dehydrogenase -> D-Glucose 6-phosphate + NADP+ in the cytosol. Glucose 6-phosphate dehydrogenase (rev) (EC 1.1.1.363, 1.1.1.49), encoded by zwf [b1852].